One subsystem of Path2Models BMID000000141410, a genome-scale metabolic model of Streptococcus mitis (strain B6): 2 reactions and 1 gene.
The model assigns no subsystems; reactions are grouped by the KEGG pathway of their KEGG reaction, so a group may be only a fragment of its pathway. Arrows are two-way because the pipeline did not curate directions.

reaction | equation | compartment | EC | gene rule | PMID
(N-Acetylneuraminyl)-galactosylglucosylceramide N-acetylgalactosaminyltransferase | H(+) + UDP + beta-D-GalNAc-(1->4)-[alpha-Neu5Ac-(2->3)]-beta-D-Gal-(1->4)-beta-D-Glc-(1<->1')-Cer <=> UDP-N-acetyl-alpha-D-galactosamine + alpha-N-acetylneuraminyl-(2->3)-alpha-D-galactosyl-(1->4)-beta-D-glucosyl-(1<->1)-ceramide | intracellular | 2.4.1.165, 2.4.1.92 | smi_1537 | -
N-Acetyl-D-galactosaminyl-(N-acetylneuraminyl)-D-galactosyl-D- glucosylceramide N-acetylhexosaminohydrolase | H2O + beta-D-GalNAc-(1->4)-[alpha-Neu5Ac-(2->3)]-beta-D-Gal-(1->4)-beta-D-Glc-(1<->1')-Cer <=> N-acetyl-D-galactosamine + alpha-N-acetylneuraminyl-(2->3)-alpha-D-galactosyl-(1->4)-beta-D-glucosyl-(1<->1)-ceramide | intracellular | 3.2.1.52 | smi_1537 | -

Subsystem: Glycosphingolipid biosynthesis - ganglio series